KBase model GCF_002222635.1: Glycerophospholipid metabolism
Organism: Pseudosulfitobacter pseudonitzschiae
105 reactions and 19 genes.
The model file names no subsystems; reactions are grouped by the subsystem or pathway that their identifiers have in BiGG, VMH, KEGG or MetaCyc, so a group may be only a fragment of its pathway.

- H2O + 1-Acyl-sn-glycero-3-phosphoethanolamine hexadec-9-enoyl <=> H+ + Glycerophosphoethanolamine + hexadecenoate in the cytosol. Lysophospholipase L1 (2-acylglycerophosphoethanolamine, n-C16:1) (periplasm) (EC 3.1.1.5), encoded by (SULPSESMR1_RS08655 and SULPSESMR1_RS08660) or (SULPSESMR1_RS09895 and SULPSESMR1_RS21320).
- H2O + 2-Acyl-sn-glycero-3-phosphoethanolamine dodecanoyl <=> H+ + Glycerophosphoethanolamine + ddca in the cytosol. Lysophospholipase L2 (2-acylglycerophosphoethanolamine, n-C12:0) (EC 3.1.1.5), encoded by (SULPSESMR1_RS08655 and SULPSESMR1_RS08660) or (SULPSESMR1_RS09895 and SULPSESMR1_RS21320).
- H2O + L-2-Lysophosphatidylethanolamine <=> H+ + Glycerophosphoethanolamine + octadecenoate in the cytosol. Lysophospholipase L1 (2-acylglycerophosphoethanolamine, n-C18:1) (periplasm) (EC 3.1.1.5), encoded by (SULPSESMR1_RS08655 and SULPSESMR1_RS08660) or (SULPSESMR1_RS09895 and SULPSESMR1_RS21320).
- H2O + 2-Acyl-sn-glycero-3-phosphoethanolamine (n-C16:0) <=> H+ + Palmitate + Glycerophosphoethanolamine in the cytosol. Lysophospholipase L2 (2-acylglycerophosphoethanolamine, n-C16:0) (EC 3.1.1.5), encoded by (SULPSESMR1_RS08655 and SULPSESMR1_RS08660) or (SULPSESMR1_RS09895 and SULPSESMR1_RS21320).
- H2O + 1-hexadecanoyl-sn-glycerol 3-phosphate <=> 2 H+ + Glycerol-3-phosphate + Palmitate in the cytosol. Lysophospholipase L1 (2-acylglycerophosphotidate, n-C16:0) (periplasm) (EC 3.1.1.5), encoded by (SULPSESMR1_RS08655 and SULPSESMR1_RS08660) or (SULPSESMR1_RS09895 and SULPSESMR1_RS21320).
- H2O + 2-dodecanoyl-sn-glycerol 3-phosphate <=> 2 H+ + Glycerol-3-phosphate + ddca in the cytosol. Lysophospholipase L2 (2-acylglycerophosphotidate, n-C12:0) (EC 3.1.1.5), encoded by (SULPSESMR1_RS08655 and SULPSESMR1_RS08660) or (SULPSESMR1_RS09895 and SULPSESMR1_RS21320).
- H2O + 1-dodecanoyl-sn-glycerol 3-phosphate <=> H+ + Glycerol-3-phosphate + ddca in the cytosol. Lysophospholipase L1 (2-acylglycerophosphotidate, n-C12:0) (periplasm) (EC 3.1.1.5), encoded by (SULPSESMR1_RS08655 and SULPSESMR1_RS08660) or (SULPSESMR1_RS09895 and SULPSESMR1_RS21320).
- H2O + 2-octadec-11-enoyl-sn-glycerol 3-phosphate <=> 2 H+ + Glycerol-3-phosphate + octadecenoate in the cytosol. Lysophospholipase L2 (2-acylglycerophosphotidate, n-C18:1) (EC 3.1.1.5), encoded by (SULPSESMR1_RS08655 and SULPSESMR1_RS08660) or (SULPSESMR1_RS09895 and SULPSESMR1_RS21320).
- H2O + 1-octadec-11-enoyl-sn-glycerol 3-phosphate <=> 2 H+ + Glycerol-3-phosphate + octadecenoate in the cytosol. Lysophospholipase L1 (2-acylglycerophosphotidate, n-C18:1) (periplasm) (EC 3.1.1.5), encoded by (SULPSESMR1_RS08655 and SULPSESMR1_RS08660) or (SULPSESMR1_RS09895 and SULPSESMR1_RS21320).
- NADP + Glycerol-3-phosphate <=> NADPH + H+ + Glycerone-phosphate in the cytosol. sn-Glycerol-3-phosphate:NADP+ 2-oxidoreductase (EC 1.1.1.94), encoded by SULPSESMR1_RS15925. KEGG R00844.
- NAD + Glycerol-3-phosphate <=> NADH + H+ + Glycerone-phosphate in the cytosol. sn-Glycerol-3-phosphate:NAD+ 2-oxidoreductase (EC 1.1.1.8, 1.1.1.94), encoded by SULPSESMR1_RS15925. KEGG R00842.
- FAD + H+ + Glycerol-3-phosphate <=> Glycerone-phosphate + FADH2 in the cytosol. sn-Glycerol-3-phosphate:(acceptor) 2-oxidoreductase (EC 1.1.5.3, 1.1.99.5), encoded by SULPSESMR1_RS19920. KEGG R00848.
- H+ + Glycerol-3-phosphate + Octadecanoyl-ACP => ACP + 1-octadecanoyl-sn-glycerol 3-phosphate in the cytosol. glycerol-3-phosphate acyltransferase (C18:0) (EC 2.3.1.15), encoded by SULPSESMR1_RS12275 and SULPSESMR1_RS06360.
- H2O + 1-octadecanoyl-sn-glycerol 3-phosphate <=> H+ + Glycerol-3-phosphate + ocdca in the cytosol. Lysophospholipase L1 (2-acylglycerophosphotidate, n-C18:0) (periplasm) (EC 3.1.1.5), encoded by (SULPSESMR1_RS08655 and SULPSESMR1_RS08660) or (SULPSESMR1_RS09895 and SULPSESMR1_RS21320).
- Glycerol-3-phosphate + CDP-1,2-dihexadecanoylglycerol <=> CMP + Phosphatidylglycerophosphate dihexadecanoyl in the cytosol. Phosphatidylglycerol synthase (n-C16:0) (EC 2.7.8.5), encoded by SULPSESMR1_RS12320.
- H2O + Phosphatidylglycerophosphate dihexadecanoyl => Phosphate + H+ + Phosphatidylglycerol dihexadecanoyl in the cytosol. phosphatidylglycerol phosphate phosphatase (n-C16:0) (EC 3.1.3.27), encoded by SULPSESMR1_RS08110.
- Glycerol-3-phosphate + CDP-1,2-dioctadec-11-enoylglycerol <=> CMP + Phosphatidylglycerophosphate dioctadec-11-enoyl in the cytosol. Phosphatidylglycerol synthase (n-C18:1) (EC 2.7.8.5), encoded by SULPSESMR1_RS12320.
- H2O + Phosphatidylglycerophosphate dioctadec-11-enoyl => Phosphate + H+ + Phosphatidylglycerol dioctadec-11-enoyl in the cytosol. phosphatidylglycerol phosphate phosphatase (n-C18:1) (EC 3.1.3.27), encoded by SULPSESMR1_RS08110.
- H2O + 2-octadecanoyl-sn-glycerol 3-phosphate <=> 2 H+ + Glycerol-3-phosphate + ocdca in the cytosol. Lysophospholipase L2 (2-acylglycerophosphotidate, n-C18:0) (EC 3.1.1.5), encoded by (SULPSESMR1_RS08655 and SULPSESMR1_RS08660) or (SULPSESMR1_RS09895 and SULPSESMR1_RS21320).
- H2O + 2-hexadec-9-enoyl-sn-glycerol 3-phosphate <=> 2 H+ + Glycerol-3-phosphate + hexadecenoate in the cytosol. Lysophospholipase L2 (2-acylglycerophosphotidate, n-C16:1) (EC 3.1.1.5), encoded by (SULPSESMR1_RS08655 and SULPSESMR1_RS08660) or (SULPSESMR1_RS09895 and SULPSESMR1_RS21320).
- Glycerol-3-phosphate + Dodecanoyl-ACP => ACP + 1-dodecanoyl-sn-glycerol 3-phosphate in the cytosol. glycerol-3-phosphate acyltransferase (C12:0) (EC 2.3.1.15), encoded by SULPSESMR1_RS12275 and SULPSESMR1_RS06360.
- H+ + Dodecanoyl-ACP + 1-dodecanoyl-sn-glycerol 3-phosphate => ACP + 1,2-didodecanoyl-sn-glycerol 3-phosphate in the cytosol. 1-tetradecanoyl-sn-glycerol 3-phosphate O-acyltransferase (n-C12:0) (EC 2.3.1.51), encoded by SULPSESMR1_RS07415.
- CTP + 1,2-didodecanoyl-sn-glycerol 3-phosphate <=> PPi + H+ + CDP-1,2-didodecanoylglycerol in the cytosol. CDP-diacylglycerol synthetase (n-C12:0) (EC 2.7.7.41), encoded by SULPSESMR1_RS08460.
- L-Serine + CDP-1,2-didodecanoylglycerol => CMP + 2 H+ + phosphatidylserine didodecanoyl in the cytosol. Phosphatidylserine syntase (n-C12:0) (EC 2.7.8.8), encoded by SULPSESMR1_RS02620.
- 2 H+ + phosphatidylserine didodecanoyl <=> CO2 + phosphatidylethanolamine didodecanoyl in the cytosol. Phosphatidylserine decarboxylase (n-C12:0) (EC 4.1.1.65), encoded by SULPSESMR1_RS02615.
- Glycerol-3-phosphate + CDP-1,2-didodecanoylglycerol <=> CMP + Phosphatidylglycerophosphate didodecanoyl in the cytosol. Phosphatidylglycerol synthase (n-C12:0) (EC 2.7.8.5), encoded by SULPSESMR1_RS12320.
- H2O + Phosphatidylglycerophosphate didodecanoyl => Phosphate + H+ + Phosphatidylglycerol didodecanoyl in the cytosol. phosphatidylglycerol phosphate phosphatase (n-C14:0) (EC 3.1.3.27), encoded by SULPSESMR1_RS08110.
- ATP + 1,2-Diacyl-sn-glycerol didodecanoyl <=> ADP + 1,2-didodecanoyl-sn-glycerol 3-phosphate in the cytosol. diacylglycerol kinase (n-C12:0) (EC 2.7.1.107), encoded by SULPSESMR1_RS02610.
- Glycerol-3-phosphate + CDP-1,2-dioctadecanoylglycerol <=> CMP + Phosphatidylglycerophosphate dioctadecanoyl in the cytosol. Phosphatidylglycerol synthase (n-C18:0) (EC 2.7.8.5), encoded by SULPSESMR1_RS12320.
- H2O + Phosphatidylglycerophosphate dioctadecanoyl => Phosphate + H+ + Phosphatidylglycerol dioctadecanoyl in the cytosol. phosphatidylglycerol phosphate phosphatase (n-C18:0) (EC 3.1.3.27), encoded by SULPSESMR1_RS08110.
- H2O + 2-hexadecanoyl-sn-glycerol 3-phosphate <=> 2 H+ + Glycerol-3-phosphate + Palmitate in the cytosol. Lysophospholipase L2 (2-acylglycerophosphotidate, n-C16:0) (EC 3.1.1.5), encoded by (SULPSESMR1_RS08655 and SULPSESMR1_RS08660) or (SULPSESMR1_RS09895 and SULPSESMR1_RS21320).
- Glycerol-3-phosphate + Myristoyl-ACP => ACP + 1-tetradecanoyl-sn-glycerol 3-phosphate in the cytosol. glycerol-3-phosphate acyltransferase (C14:0) (EC 2.3.1.15), encoded by SULPSESMR1_RS12275 and SULPSESMR1_RS06360.
- H+ + Myristoyl-ACP + 1-tetradecanoyl-sn-glycerol 3-phosphate => ACP + 1,2-ditetradecanoyl-sn-glycerol 3-phosphate in the cytosol. 1-tetradecanoyl-sn-glycerol 3-phosphate O-acyltransferase (n-C14:0) (EC 2.3.1.51), encoded by SULPSESMR1_RS07415.
- CTP + 1,2-ditetradecanoyl-sn-glycerol 3-phosphate <=> PPi + H+ + CDP-1,2-ditetradecanoylglycerol in the cytosol. CDP-diacylglycerol synthetase (n-C14:0) (EC 2.7.7.41), encoded by SULPSESMR1_RS08460.
- L-Serine + CDP-1,2-ditetradecanoylglycerol => CMP + 2 H+ + phosphatidylserine ditetradecanoyl in the cytosol. Phosphatidylserine syntase (n-C14:0) (EC 2.7.8.8), encoded by SULPSESMR1_RS02620.
- 2 H+ + phosphatidylserine ditetradecanoyl <=> CO2 + phosphatidylethanolamine ditetradecanoyl in the cytosol. Phosphatidylserine decarboxylase (n-C14:0) (EC 4.1.1.65), encoded by SULPSESMR1_RS02615.
- Glycerol-3-phosphate + CDP-1,2-ditetradecanoylglycerol <=> CMP + Phosphatidylglycerophosphate ditetradecanoyl in the cytosol. Phosphatidylglycerol synthase (n-C14:0) (EC 2.7.8.5), encoded by SULPSESMR1_RS12320.
- H2O + Phosphatidylglycerophosphate ditetradecanoyl => Phosphate + H+ + Phosphatidylglycerol ditetradecanoyl in the cytosol. phosphatidylglycerol phosphate phosphatase (n-C14:0) (EC 3.1.3.27), encoded by SULPSESMR1_RS08110.
- ATP + 1,2-Diacyl-sn-glycerol ditetradecanoyl <=> ADP + 1,2-ditetradecanoyl-sn-glycerol 3-phosphate in the cytosol. diacylglycerol kinase (n-C14:0) (EC 2.7.1.107), encoded by SULPSESMR1_RS02610.
- H2O + 1-tetradecanoyl-sn-glycerol 3-phosphate <=> H+ + Glycerol-3-phosphate + Myristic acid in the cytosol. Lysophospholipase L1 (2-acylglycerophosphotidate, n-C14:0) (periplasm) (EC 3.1.1.5), encoded by (SULPSESMR1_RS08655 and SULPSESMR1_RS08660) or (SULPSESMR1_RS09895 and SULPSESMR1_RS21320).
- 2 H+ + Glycerol-3-phosphate + Octadecenoyl-ACP => ACP + 1-octadec-11-enoyl-sn-glycerol 3-phosphate in the cytosol. glycerol-3-phosphate acyltransferase (C18:1) (EC 2.3.1.15), encoded by SULPSESMR1_RS12275 and SULPSESMR1_RS06360.
- H+ + Octadecenoyl-ACP + 1-octadec-11-enoyl-sn-glycerol 3-phosphate => ACP + 1,2-dioctadec-11-enoyl-sn-glycerol 3-phosphate in the cytosol. 1-octadec-7-enoyl-sn-glycerol 3-phosphate O-acyltransferase (n-C18:1) (EC 2.3.1.51), encoded by SULPSESMR1_RS07415.
- ATP + 1,2-Diacyl-sn-glycerol dioctadec-11-enoyl <=> ADP + 1,2-dioctadec-11-enoyl-sn-glycerol 3-phosphate in the cytosol. diacylglycerol kinase (n-C18:1) (EC 2.7.1.107), encoded by SULPSESMR1_RS02610.
- CTP + 1,2-dioctadec-11-enoyl-sn-glycerol 3-phosphate <=> PPi + H+ + CDP-1,2-dioctadec-11-enoylglycerol in the cytosol. CDP-diacylglycerol synthetase (n-C18:1) (EC 2.7.7.41), encoded by SULPSESMR1_RS08460.
- L-Serine + CDP-1,2-dioctadec-11-enoylglycerol => CMP + 2 H+ + phosphatidylserine dioctadec-11-enoyl in the cytosol. Phosphatidylserine syntase (n-C18:1) (EC 2.7.8.8), encoded by SULPSESMR1_RS02620.
- 2 H+ + phosphatidylserine dioctadec-11-enoyl <=> CO2 + phosphatidylethanolamine dioctadec-11-enoyl in the cytosol. Phosphatidylserine decarboxylase (n-C18:1) (EC 4.1.1.65), encoded by SULPSESMR1_RS02615.
- Glycerol-3-phosphate + CDP-1,2-ditetradec-7-enoylglycerol <=> CMP + Phosphatidylglycerophosphate ditetradec-7-enoyl in the cytosol. Phosphatidylglycerol synthase (n-C14:1) (EC 2.7.8.5), encoded by SULPSESMR1_RS12320.
- H2O + Phosphatidylglycerophosphate ditetradec-7-enoyl => Phosphate + H+ + Phosphatidylglycerol ditetradec-7-enoyl in the cytosol. phosphatidylglycerol phosphate phosphatase (n-C14:1) (EC 3.1.3.27), encoded by SULPSESMR1_RS08110.
- CTP + Glycerol-3-phosphate <=> PPi + CDPglycerol in the cytosol. CTP:sn-glycerol-3-phosphate cytidylyltransferase (EC 2.7.7.39), encoded by SULPSESMR1_RS08000. KEGG R00856.
- H2O + 2-tetradecanoyl-sn-glycerol 3-phosphate <=> 2 H+ + Glycerol-3-phosphate + Myristic acid in the cytosol. Lysophospholipase L2 (2-acylglycerophosphotidate, n-C14:0) (EC 3.1.1.5), encoded by (SULPSESMR1_RS08655 and SULPSESMR1_RS08660) or (SULPSESMR1_RS09895 and SULPSESMR1_RS21320).
- 2 H+ + Glycerol-3-phosphate + Tetradecenoyl-ACP => ACP + 1-tetradec-7-enoyl-sn-glycerol 3-phosphate in the cytosol. glycerol-3-phosphate acyltransferase (C14:1) (EC 2.3.1.15), encoded by SULPSESMR1_RS12275 and SULPSESMR1_RS06360.
- H2O + 1-tetradec-7-enoyl-sn-glycerol 3-phosphate => 2 H+ + Glycerol-3-phosphate + tetradecenoate in the cytosol. Lysophospholipase L1 (2-acylglycerophosphotidate, n-C14:1) (periplasm) (EC 3.1.1.5), encoded by (SULPSESMR1_RS08655 and SULPSESMR1_RS08660) or (SULPSESMR1_RS09895 and SULPSESMR1_RS21320).
- 2 H+ + Glycerol-3-phosphate + Hexadecenoyl-ACP => ACP + 1-hexadec-9-enoyl-sn-glycerol 3-phosphate in the cytosol. glycerol-3-phosphate acyltransferase (C16:1) (EC 2.3.1.15), encoded by SULPSESMR1_RS12275 and SULPSESMR1_RS06360.
- H+ + Hexadecenoyl-ACP + 1-hexadec-9-enoyl-sn-glycerol 3-phosphate => ACP + 1,2-dihexadec-9-enoyl-sn-glycerol 3-phosphate in the cytosol. 1-hexadec-7-enoyl-sn-glycerol 3-phosphate O-acyltransferase (n-C16:1) (EC 2.3.1.51), encoded by SULPSESMR1_RS07415.
- CTP + 1,2-dihexadec-9-enoyl-sn-glycerol 3-phosphate <=> PPi + H+ + CDP-1,2-dihexadec-9-enoylglycerol in the cytosol. CDP-diacylglycerol synthetase (n-C16:1) (EC 2.7.7.41), encoded by SULPSESMR1_RS08460.
- L-Serine + CDP-1,2-dihexadec-9-enoylglycerol => CMP + 2 H+ + phosphatidylserine dihexadec-9-enoyl in the cytosol. Phosphatidylserine syntase (n-C16:1) (EC 2.7.8.8), encoded by SULPSESMR1_RS02620.
- 2 H+ + phosphatidylserine dihexadec-9-enoyl <=> CO2 + phosphatidylethanolamine dihexadec-9enoyl in the cytosol. Phosphatidylserine decarboxylase (n-C16:1) (EC 4.1.1.65), encoded by SULPSESMR1_RS02615.
- Glycerol-3-phosphate + CDP-1,2-dihexadec-9-enoylglycerol <=> CMP + Phosphatidylglycerophosphate dihexadec-9-enoyl in the cytosol. Phosphatidylglycerol synthase (n-C16:1) (EC 2.7.8.5), encoded by SULPSESMR1_RS12320.
- H2O + Phosphatidylglycerophosphate dihexadec-9-enoyl => Phosphate + H+ + Phosphatidylglycerol dihexadec-9-enoyl in the cytosol. phosphatidylglycerol phosphate phosphatase (n-C16:1) (EC 3.1.3.27), encoded by SULPSESMR1_RS08110.
- ATP + 1,2-Diacyl-sn-glycerol dihexadec-9-enoyl <=> ADP + 1,2-dihexadec-9-enoyl-sn-glycerol 3-phosphate in the cytosol. diacylglycerol kinase (n-C16:1) (EC 2.7.1.107), encoded by SULPSESMR1_RS02610.
- H2O + 1-hexadec-9-enoyl-sn-glycerol 3-phosphate <=> 2 H+ + Glycerol-3-phosphate + hexadecenoate in the cytosol. Lysophospholipase L1 (2-acylglycerophosphotidate, n-C16:1) (periplasm) (EC 3.1.1.5), encoded by (SULPSESMR1_RS08655 and SULPSESMR1_RS08660) or (SULPSESMR1_RS09895 and SULPSESMR1_RS21320).
- 2 H+ + Glycerol-3-phosphate + Palmitoyl-ACP => ACP + 1-hexadecanoyl-sn-glycerol 3-phosphate in the cytosol. glycerol-3-phosphate acyltransferase (C16:0) (EC 2.3.1.15), encoded by SULPSESMR1_RS12275 and SULPSESMR1_RS06360.
- H+ + Palmitoyl-ACP + 1-hexadecanoyl-sn-glycerol 3-phosphate => ACP + 1,2-dihexadecanoyl-sn-glycerol 3-phosphate in the cytosol. 1-hexadecanoyl-sn-glycerol 3-phosphate O-acyltransferase (n-C16:0) (EC 2.3.1.51), encoded by SULPSESMR1_RS07415.
- ATP + 1,2-Diacyl-sn-glycerol dihexadecanoyl <=> ADP + 1,2-dihexadecanoyl-sn-glycerol 3-phosphate in the cytosol. diacylglycerol kinase (n-C16:0) (EC 2.7.1.107), encoded by SULPSESMR1_RS02610.
- CTP + 1,2-dihexadecanoyl-sn-glycerol 3-phosphate <=> PPi + H+ + CDP-1,2-dihexadecanoylglycerol in the cytosol. CDP-diacylglycerol synthetase (n-C16:0) (EC 2.7.7.41), encoded by SULPSESMR1_RS08460.
- L-Serine + CDP-1,2-dihexadecanoylglycerol => CMP + 2 H+ + phosphatidylserine dihexadecanoyl in the cytosol. Phosphatidylserine syntase (n-C16:0) (EC 2.7.8.8), encoded by SULPSESMR1_RS02620.
- 2 H+ + phosphatidylserine dihexadecanoyl <=> CO2 + phosphatidylethanolamine dihexadecanoyl in the cytosol. Phosphatidylserine decarboxylase (n-C16:0) (EC 4.1.1.65), encoded by SULPSESMR1_RS02615.
- H2O + 1-Acyl-sn-glycero-3-phosphoglycerol hexadec-9-enoyl <=> H+ + Glycerophosphoglycerol + hexadecenoate in the cytosol. Lysophospholipase L1 (2-acylglycerophosphoglycerol, n-C16:1) (periplasm) (EC 3.1.1.5), encoded by (SULPSESMR1_RS08655 and SULPSESMR1_RS08660) or (SULPSESMR1_RS09895 and SULPSESMR1_RS21320).
- H2O + Glycerophosphoglycerol => H+ + Glycerol-3-phosphate + Glycerol in the cytosol. Glycerophosphodiester phosphodiesterase (Glycerophosphoglycerol) (EC 3.1.4.46), encoded by SULPSESMR1_RS19230 and SULPSESMR1_RS05815 and SULPSESMR1_RS16990.
- H2O + 2-Acyl-sn-glycero-3-phosphoglycerol dodecanoyl <=> H+ + ddca + Glycerophosphoglycerol in the cytosol. Lysophospholipase L2 (2-acylglycerophosphoglycerol, n-C12:0) (EC 3.1.1.5), encoded by (SULPSESMR1_RS08655 and SULPSESMR1_RS08660) or (SULPSESMR1_RS09895 and SULPSESMR1_RS21320).
- H2O + 1-Acyl-sn-glycero-3-phosphoethanolamine dodecanoyl <=> H+ + Glycerophosphoethanolamine + ddca in the cytosol. Lysophospholipase L1 (2-acylglycerophosphoethanolamine, n-C12:0) (periplasm) (EC 3.1.1.5), encoded by (SULPSESMR1_RS08655 and SULPSESMR1_RS08660) or (SULPSESMR1_RS09895 and SULPSESMR1_RS21320).
- H2O + 2-Acyl-sn-glycero-3-phosphoethanolamine octadec-11-enoyl <=> H+ + Glycerophosphoethanolamine + octadecenoate in the cytosol. Lysophospholipase L2 (2-acylglycerophosphoethanolamine, n-C18:1) (EC 3.1.1.5), encoded by (SULPSESMR1_RS08655 and SULPSESMR1_RS08660) or (SULPSESMR1_RS09895 and SULPSESMR1_RS21320).
- H2O + 2-Acyl-sn-glycero-3-phosphoethanolamine tetradecanoyl <=> H+ + Glycerophosphoethanolamine + Myristic acid in the cytosol. Lysophospholipase L2 (2-acylglycerophosphoethanolamine, n-C14:0) (EC 3.1.1.5), encoded by (SULPSESMR1_RS08655 and SULPSESMR1_RS08660) or (SULPSESMR1_RS09895 and SULPSESMR1_RS21320).
- H2O + 2-Acyl-sn-glycero-3-phosphoethanolamine (n-C18:0) <=> H+ + Glycerophosphoethanolamine + ocdca in the cytosol. Lysophospholipase L2 (2-acylglycerophosphoethanolamine, n-C18:0) (EC 3.1.1.5), encoded by (SULPSESMR1_RS08655 and SULPSESMR1_RS08660) or (SULPSESMR1_RS09895 and SULPSESMR1_RS21320).
- H2O + 1-Acyl-sn-glycero-3-phosphoethanolamine tetradecanoyl <=> H+ + Glycerophosphoethanolamine + Myristic acid in the cytosol. Lysophospholipase L1 (2-acylglycerophosphoethanolamine, n-C14:0) (periplasm) (EC 3.1.1.5), encoded by (SULPSESMR1_RS08655 and SULPSESMR1_RS08660) or (SULPSESMR1_RS09895 and SULPSESMR1_RS21320).
- H2O + Glycerophosphoethanolamine => H+ + Glycerol-3-phosphate + Aminoethanol in the cytosol. sn-Glycero-3-phosphoethanolamine glycerophosphohydrolase (EC 3.1.4.2, 3.1.4.46), encoded by SULPSESMR1_RS19230 and SULPSESMR1_RS05815 and SULPSESMR1_RS16990. KEGG R01470.
- H2O + 1-Acyl-sn-glycero-3-phosphoethanolamine hexadecanoyl <=> H+ + Palmitate + Glycerophosphoethanolamine in the cytosol. Lysophospholipase L1 (2-acylglycerophosphoethanolamine, n-C16:0) (periplasm) (EC 3.1.1.5), encoded by (SULPSESMR1_RS08655 and SULPSESMR1_RS08660) or (SULPSESMR1_RS09895 and SULPSESMR1_RS21320).
- H2O + 1-Acyl-sn-glycero-3-phosphoglycerol hexadecanoyl <=> H+ + Palmitate + Glycerophosphoglycerol in the cytosol. Lysophospholipase L1 (2-acylglycerophosphoglycerol, n-C16:0) (periplasm) (EC 3.1.1.5), encoded by (SULPSESMR1_RS08655 and SULPSESMR1_RS08660) or (SULPSESMR1_RS09895 and SULPSESMR1_RS21320).
- H2O + 2-Acyl-sn-glycero-3-phosphoglycerol hexadecanoyl <=> H+ + Palmitate + Glycerophosphoglycerol in the cytosol. Lysophospholipase L2 (2-acylglycerophosphoglycerol, n-C16:0) (EC 3.1.1.5), encoded by (SULPSESMR1_RS08655 and SULPSESMR1_RS08660) or (SULPSESMR1_RS09895 and SULPSESMR1_RS21320).
- H2O + 1-Acyl-sn-glycero-3-phosphoglycerol octadecanoyl <=> H+ + ocdca + Glycerophosphoglycerol in the cytosol. Lysophospholipase L1 (2-acylglycerophosphoglycerol, n-C18:0) (periplasm) (EC 3.1.1.5), encoded by (SULPSESMR1_RS08655 and SULPSESMR1_RS08660) or (SULPSESMR1_RS09895 and SULPSESMR1_RS21320).
- H2O + 2-Acyl-sn-glycero-3-phosphoglycerol octadecanoyl <=> H+ + ocdca + Glycerophosphoglycerol in the cytosol. Lysophospholipase L2 (2-acylglycerophosphoglycerol, n-C18:0) (EC 3.1.1.5), encoded by (SULPSESMR1_RS08655 and SULPSESMR1_RS08660) or (SULPSESMR1_RS09895 and SULPSESMR1_RS21320).
- H2O + 1-Acyl-sn-glycero-3-phosphoglycerol tetradec-7-enoyl <=> H+ + Glycerophosphoglycerol + tetradecenoate in the cytosol. Lysophospholipase L1 (2-acylglycerophosphoglycerol, n-C14:1) (periplasm) (EC 3.1.1.5), encoded by (SULPSESMR1_RS08655 and SULPSESMR1_RS08660) or (SULPSESMR1_RS09895 and SULPSESMR1_RS21320).
- H2O + 2-Acyl-sn-glycero-3-phosphoglycerol tetradecanoyl <=> H+ + Glycerophosphoglycerol + Myristic acid in the cytosol. Lysophospholipase L2 (2-acylglycerophosphoglycerol, n-C14:0) (EC 3.1.1.5), encoded by (SULPSESMR1_RS08655 and SULPSESMR1_RS08660) or (SULPSESMR1_RS09895 and SULPSESMR1_RS21320).
- H2O + 2-Acyl-sn-glycero-3-phosphoglycerol octadec-11-enoyl <=> H+ + Glycerophosphoglycerol + octadecenoate in the cytosol. Lysophospholipase L2 (2-acylglycerophosphoglycerol, n-C18:1) (EC 3.1.1.5), encoded by (SULPSESMR1_RS08655 and SULPSESMR1_RS08660) or (SULPSESMR1_RS09895 and SULPSESMR1_RS21320).
- H2O + 1-Acyl-sn-glycero-3-phosphoglycerol dodecanoyl <=> H+ + ddca + Glycerophosphoglycerol in the cytosol. Lysophospholipase L1 (2-acylglycerophosphoglycerol, n-C12:0) (periplasm) (EC 3.1.1.5), encoded by (SULPSESMR1_RS08655 and SULPSESMR1_RS08660) or (SULPSESMR1_RS09895 and SULPSESMR1_RS21320).
- H2O + 1-Acyl-sn-glycero-3-phosphoglycerol tetradecanoyl <=> H+ + Glycerophosphoglycerol + Myristic acid in the cytosol. Lysophospholipase L1 (2-acylglycerophosphoglycerol, n-C14:0) (periplasm) (EC 3.1.1.5), encoded by (SULPSESMR1_RS08655 and SULPSESMR1_RS08660) or (SULPSESMR1_RS09895 and SULPSESMR1_RS21320).
- H2O + 1-Acyl-sn-glycero-3-phosphoglycerol octadec-11-enoyl <=> H+ + Glycerophosphoglycerol + octadecenoate in the cytosol. Lysophospholipase L1 (2-acylglycerophosphoglycerol, n-C18:1) (periplasm) (EC 3.1.1.5), encoded by (SULPSESMR1_RS08655 and SULPSESMR1_RS08660) or (SULPSESMR1_RS09895 and SULPSESMR1_RS21320).
- H2O + 2-Acyl-sn-glycero-3-phosphoglycerol hexadec-9-enoyl <=> H+ + Glycerophosphoglycerol + hexadecenoate in the cytosol. Lysophospholipase L2 (2-acylglycerophosphoglycerol, n-C16:1) (EC 3.1.1.5), encoded by (SULPSESMR1_RS08655 and SULPSESMR1_RS08660) or (SULPSESMR1_RS09895 and SULPSESMR1_RS21320).
- H2O + 2-Acyl-sn-glycero-3-phosphoethanolamine hexadec-9-enoyl <=> H+ + Glycerophosphoethanolamine + hexadecenoate in the cytosol. Lysophospholipase L2 (2-acylglycerophosphoethanolamine, n-C16:1) (EC 3.1.1.5), encoded by (SULPSESMR1_RS08655 and SULPSESMR1_RS08660) or (SULPSESMR1_RS09895 and SULPSESMR1_RS21320).
- H2O + 1-Acyl-sn-glycero-3-phosphoethanolamine tetradec-7-enoyl <=> H+ + Glycerophosphoethanolamine + tetradecenoate in the cytosol. Lysophospholipase L1 (2-acylglycerophosphoethanolamine, n-C14:1) (periplasm) (EC 3.1.1.5), encoded by (SULPSESMR1_RS08655 and SULPSESMR1_RS08660) or (SULPSESMR1_RS09895 and SULPSESMR1_RS21320).
- H+ + Tetradecenoyl-ACP + 1-tetradec-7-enoyl-sn-glycerol 3-phosphate => ACP + 1,2-ditetradec-7-enoyl-sn-glycerol 3-phosphate in the cytosol. 1-tetradec-7-enoyl-sn-glycerol 3-phosphate O-acyltransferase (n-C14:1) (EC 2.3.1.51), encoded by SULPSESMR1_RS07415.
- ATP + 1,2-Diacyl-sn-glycerol ditetradec-7-enoyl <=> ADP + 1,2-ditetradec-7-enoyl-sn-glycerol 3-phosphate in the cytosol. diacylglycerol kinase (n-C14:1) (EC 2.7.1.107), encoded by SULPSESMR1_RS02610.
- CTP + 1,2-ditetradec-7-enoyl-sn-glycerol 3-phosphate <=> PPi + H+ + CDP-1,2-ditetradec-7-enoylglycerol in the cytosol. CDP-diacylglycerol synthetase (n-C14:1) (EC 2.7.7.41), encoded by SULPSESMR1_RS08460.
- L-Serine + CDP-1,2-ditetradec-7-enoylglycerol => CMP + 2 H+ + phosphatidylserine ditetradec-7-enoyl in the cytosol. Phosphatidylserine syntase (n-C14:1) (EC 2.7.8.8), encoded by SULPSESMR1_RS02620.
- 2 H+ + phosphatidylserine ditetradec-7-enoyl <=> CO2 + phosphatidylethanolamine ditetradec-7-enoyl in the cytosol. Phosphatidylserine decarboxylase (n-C14:1) (EC 4.1.1.65), encoded by SULPSESMR1_RS02615.
- 2 H+ + Octadecanoyl-ACP + 1-octadecanoyl-sn-glycerol 3-phosphate => ACP + 1,2-dioctadecanoyl-sn-glycerol 3-phosphate in the cytosol. 1-octadecanoyl-sn-glycerol 3-phosphate O-acyltransferase (n-C18:0) (EC 2.3.1.51), encoded by SULPSESMR1_RS07415.
- CTP + 1,2-dioctadecanoyl-sn-glycerol 3-phosphate <=> PPi + H+ + CDP-1,2-dioctadecanoylglycerol in the cytosol. CDP-diacylglycerol synthetase (n-C18:0) (EC 2.7.7.41), encoded by SULPSESMR1_RS08460.
- L-Serine + CDP-1,2-dioctadecanoylglycerol => CMP + 2 H+ + phosphatidylserine dioctadecanoyl in the cytosol. Phosphatidylserine syntase (n-C18:0) (EC 2.7.8.8), encoded by SULPSESMR1_RS02620.
- 2 H+ + phosphatidylserine dioctadecanoyl <=> CO2 + phosphatidylethanolamine dioctadecanoyl in the cytosol. Phosphatidylserine decarboxylase (n-C18:0) (EC 4.1.1.65), encoded by SULPSESMR1_RS02615.
- ATP + 1,2-Diacyl-sn-glycerol dioctadecanoyl <=> ADP + 1,2-dioctadecanoyl-sn-glycerol 3-phosphate in the cytosol. diacylglycerol kinase (n-C18:0) (EC 2.7.1.107), encoded by SULPSESMR1_RS02610.
- H2O + Glycerophosphocholine => H+ + Glycerol-3-phosphate + Choline in the cytosol. sn-Glycero-3-phosphocholine glycerophosphohydrolase (EC 3.1.4.2, 3.1.4.46), encoded by SULPSESMR1_RS19230 and SULPSESMR1_RS05815 and SULPSESMR1_RS16990. KEGG R01030.
- H2O + 2-Acyl-sn-glycero-3-phosphoglycerol tetradec-7-enoyl => H+ + Glycerophosphoglycerol + tetradecenoate in the cytosol. Lysophospholipase L2 (2-acylglycerophosphoglycerol, n-C14:1) (EC 3.1.1.5), encoded by (SULPSESMR1_RS08655 and SULPSESMR1_RS08660) or (SULPSESMR1_RS09895 and SULPSESMR1_RS21320).
- H2O + 2-Acyl-sn-glycero-3-phosphoethanolamine tetradec-7-enoyl => H+ + Glycerophosphoethanolamine + tetradecenoate in the cytosol. Lysophospholipase L2 (2-acylglycerophosphoethanolamine, n-C14:1) (EC 3.1.1.5), encoded by (SULPSESMR1_RS08655 and SULPSESMR1_RS08660) or (SULPSESMR1_RS09895 and SULPSESMR1_RS21320).
- H2O + H+ + L-2-Lysophosphatidylethanolamine => Glycerophosphoethanolamine + ocdca in the cytosol. Lysophospholipase L1 (2-acylglycerophosphoethanolamine, n-C18:0) (periplasm) (EC 3.1.1.5), encoded by (SULPSESMR1_RS08655 and SULPSESMR1_RS08660) or (SULPSESMR1_RS09895 and SULPSESMR1_RS21320).
- H2O + 2-tetradec-7-enoyl-sn-glycerol 3-phosphate => 2 H+ + Glycerol-3-phosphate + tetradecenoate in the cytosol. Lysophospholipase L2 (2-acylglycerophosphotidate, n-C14:1) (EC 3.1.1.5), encoded by (SULPSESMR1_RS08655 and SULPSESMR1_RS08660) or (SULPSESMR1_RS09895 and SULPSESMR1_RS21320).